GCA_009680455.1 (dienerlab/2026_strain_course): FOLATE-SYN-GS1
Organism: an organism or community that the file does not name
15 reactions and 4 genes.

1. GTP 7,8-8,9-dihydrolase (rxn00299_c0), EC 3.5.4.16
   H2O + GTP => 2 H+ + Formate + 7,8-Dihydroneopterin 3'-triphosphate  (cytosol)
   Genes: WKRD01000004_1_188
   KEGG R00424; MetaNetX MNXR100453

2. formamidopyrimidine nucleoside triphosphate amidohydrolase (rxn03419_c0), EC 3.5.4.16
   H2O + Formamidopyrimidine nucleoside triphosphate <=> H+ + Formate + 2,5-Diaminopyrimidine nucleoside triphosphate  (cytosol)
   Genes: WKRD01000004_1_188
   MetaNetX MNXR105382

3. 2,5-Diaminopyrimidine nucleoside triphosphate mutase (rxn03421_c0), EC 3.5.4.16
   2,5-Diaminopyrimidine nucleoside triphosphate <=> 2,5-Diamino-6-(5'-triphosphoryl-3',4'-trihydroxy-2'-oxopentyl)- amino-4-oxopyrimidine  (cytosol)
   Genes: WKRD01000004_1_188
   KEGG R05048; MetaNetX MNXR105383

4. 2-Amino-4-hydroxy-6-(erythro-1,2,3-trihydroxypropyl) dihydropteridine triphosphate hydrolase (rxn03174_c0), EC 3.5.4.16
   2,5-Diamino-6-(5'-triphosphoryl-3',4'-trihydroxy-2'-oxopentyl)- amino-4-oxopyrimidine => H2O + 7,8-Dihydroneopterin 3'-triphosphate  (cytosol)
   Genes: WKRD01000004_1_188
   KEGG R04639; MetaNetX MNXR105370

5. GTP 8,9-hydrolase (rxn00302_c0), EC 3.5.4.16
   H2O + GTP => H+ + Formamidopyrimidine nucleoside triphosphate  (cytosol)
   Genes: WKRD01000004_1_188
   MetaNetX MNXR105308

6. 10-Formyltetrahydrofolate:L-glutamate ligase (ADP-forming) (rxn01210_c0), EC 6.3.2.12
   ATP + L-Glutamate + 10-Formyltetrahydrofolate => Phosphate + H+ + ADP + 10-Formyl-THF-L-glutamate  (cytosol)
   Genes: WKRD01000006_1_134
   MetaNetX MNXR107108

7. 2-amino-4-hydroxy-6-hydroxymethyl-7,8-dihydropteridine:4-aminobenzoate 2-amino-4-hydroxydihydropteridine-6-methenyltransferase (rxn02200_c0), EC 2.5.1.15
   ABEE + 6-hydroxymethyl dihydropterin => H2O + Dihydropteroate  (cytosol)
   MetaNetX MNXR107926

8. 7,8-dihydropteroate:L-glutamate ligase (ADP-forming) (rxn01603_c0), EC 6.3.2.12
   ATP + L-Glutamate + Dihydropteroate => Phosphate + H+ + ADP + Dihydrofolate  (cytosol)
   Genes: WKRD01000006_1_134
   MetaNetX MNXR97403

9. 5,6,7,8-Tetrahydrofolate:NAD+ oxidoreductase (rxn00684_c0), EC 1.5.1.3
   NAD + Tetrahydrofolate <=> H+ + NADH + Dihydrofolate  (cytosol)
   Genes: WKRD01000004_1_236 or WKRD01000012_1_55
   KEGG R00936; MetaNetX MNXR97402

10. 5,6,7,8-Tetrahydrofolate:NADP+ oxidoreductase (rxn00686_c0), EC 1.5.1.3
   NADP + Tetrahydrofolate <=> H+ + NADPH + Dihydrofolate  (cytosol)
   Genes: WKRD01000004_1_236 or WKRD01000012_1_55
   KEGG R00939; MetaNetX MNXR97401

11. Dihydrofolate:NAD+ oxidoreductase (rxn01601_c0), EC 1.5.1.3
   NAD + Dihydrofolate <=> H+ + NADH + Folate  (cytosol)
   Genes: WKRD01000004_1_236 or WKRD01000012_1_55
   KEGG R02235; MetaNetX MNXR97399

12. Dihydrofolate:NADP+ oxidoreductase (rxn01602_c0), EC 1.5.1.3
   H+ + NADPH + Folate => NADP + Dihydrofolate  (cytosol)
   Genes: WKRD01000004_1_236 or WKRD01000012_1_55
   KEGG R02236; MetaNetX MNXR97400

13. 5,6,7,8-tetrahydrofolate:NADP+ oxidoreductase (rxn12649_c0), EC 1.5.1.3
   2 H+ + 2 NADPH + Folate => 2 NADP + Tetrahydrofolate  (cytosol)
   Genes: WKRD01000004_1_236 or WKRD01000012_1_55
   KEGG R00940; MetaNetX MNXR104810

14. 5,6,7,8-Tetrahydrofolate:NAD+ oxidoreductase (rxn14120_c0), EC 1.5.1.3
   2 H+ + 2 NADH + Folate => 2 NAD + Tetrahydrofolate  (cytosol)
   Genes: WKRD01000004_1_236 or WKRD01000012_1_55
   KEGG R00937; MetaNetX MNXR104809

15. 2-amino-4-hydroxy-6-hydroxymethyl-7,8-dihydropteridine-diphosphate:4-aminobenzoate 2-amino-4-hydroxydihydropteridine-6-methenyltransferase (rxn02201_c0), EC 2.5.1.15
   ABEE + 2-Amino-4-hydroxy-6-hydroxymethyl-7-8-dihydropteridinediphosphate => PPi + H+ + Dihydropteroate  (cytosol)
   MetaNetX MNXR97439